One subsystem of Path2Models BMID000000140680, a genome-scale metabolic model of Porphyromonas gingivalis (strain TDC60): 4 reactions and 8 genes.
The model assigns no subsystems; reactions are grouped by the KEGG pathway of their KEGG reaction, so a group may be only a fragment of its pathway. Arrows are two-way because the pipeline did not curate directions.

- H(+) + dTDP-4-dehydro-6-deoxy-L-mannose(2-) + NADPH <=> NADP(+) + dTDP-6-deoxy-beta-L-mannose in the intracellular. dTDP-6-deoxy-L-talose:NADP+ 4-oxidoreductase (EC 1.1.1.133, 1.1.1.134), encoded by PGTDC60_0737 or MetaCyc_GJTB_755_MONOMER.
- dTDP-4-dehydro-6-deoxy-L-mannose(2-) <=> dTDP-4-dehydro-6-deoxy-alpha-D-glucose in the intracellular. dTDP-4-dehydro-6-deoxy-D-glucose 3,5-epimerase (EC 5.1.3.13), encoded by PGTDC60_0736 or MetaCyc_GJTB_754_MONOMER.
- H2O + dTDP-4-dehydro-6-deoxy-alpha-D-glucose <=> dTDP-alpha-D-glucose in the intracellular. dTDPglucose 4,6-hydro-lyase (EC 4.2.1.46), encoded by PGTDC60_0738 or MetaCyc_GJTB_756_MONOMER.
- H(+) + diphosphate(3-) + dTDP-alpha-D-glucose <=> H(+) + dTTP(3-) + alpha-D-glucose 1-phosphate(2-) in the intracellular. dTTP:alpha-D-glucose-1-phosphate thymidylyltransferase (EC 2.7.7.24, 2.7.7.33), encoded by PGTDC60_0735 or MetaCyc_GJTB_753_MONOMER.

Genes: PGTDC60_0737, MetaCyc_GJTB_755_MONOMER, PGTDC60_0736, MetaCyc_GJTB_754_MONOMER, PGTDC60_0738, MetaCyc_GJTB_756_MONOMER, PGTDC60_0735, MetaCyc_GJTB_753_MONOMER

Subsystem: Polyketide sugar unit biosynthesis